Generated by homology with MetaCyc database (JunGeng/Microbiota-D3): sucrose biosynthesis II
Organism: Acidaminococcus fermentans DSM 20731
3 reactions and 3 genes.

1. glucokinase;alpha-D-glucopyranose 6-kinase;ATP:D-glucose 6-phosphotransferase;hexokinase, EC 2.7.1.1, 2.7.1.2
   ATP + D-Glucose → ADP + D-glucose-6-phosphate + H+  (system)
   Genes: ACFER_RS02560

2. phosphohexose isomerase;phosphoglucose isomerase;glucose-6-phosphate isomerase;Glucose-6-phosphate isomerase;glucose 6-phosphate isomerase, EC 5.3.1.9
   D-glucose-6-phosphate ⇌ beta-D-fructofuranose 6-phosphate  (system)
   Genes: ACFER_RS03105

3. UTP-glucose-1-phosphate uridylyltransferase;UTP--glucose-1-phosphate uridylyltransferase;UDP-glucose pyrophosphorylase;UTPmdashglucose-1-phosphate uridylyltransferase;UTP:glucose-1-phosphate uridylyltransferase;UDP-galactose/glucose pyrophosphorylase;UDP-D-glucose pyrophosphorylase, EC 2.7.7.64, 2.7.7.9
   alpha-D-glucopyranose 1-phosphate + H+ + UTP ⇌ UDP-alpha-D-glucose + diphosphate  (system)
   Genes: galU
   Evidence: PMID 16829585

Genes: ACFER_RS02560, galU, ACFER_RS03105